One subsystem of Path2Models BMID000000142518, a genome-scale metabolic model of Gordonibacter pamelaeae 7-10-1-b: 15 reactions and 7 genes.
The model assigns no subsystems; reactions are grouped by the KEGG pathway of their KEGG reaction, so a group may be only a fragment of its pathway. Arrows are two-way because the pipeline did not curate directions.

reaction | equation | compartment | EC | gene rule | PMID
L-serine hydro-lyase [adding 1-C-(indol-3-yl)glycerol 3-phosphate; L-tryptophan and glyceraldehyde-3-phosphate-forming] | H2O + D-glyceraldehyde 3-phosphate + L-tryptophan zwitterion ⇌ L-serine + (1S,2R)-1-C-(indol-3-yl)glycerol 3-phosphate(2-) | intracellular | 4.2.1.20 | GPA_29360 | -
L-serine hydro-lyase (adding indole; L-tryptophan-forming) | H2O + L-tryptophan zwitterion ⇌ indole + L-serine | intracellular | 4.2.1.122, 4.2.1.20 | GPA_29360 | -
L-tyrosine:2-oxoglutarate aminotransferase | 2-oxoglutarate + L-tyrosine zwitterion ⇌ 3-(4-hydroxyphenyl)pyruvate + L-glutamate | intracellular | 2.6.1.1, 2.6.1.5, 2.6.1.57, 2.6.1.9 | GPA_25850 or GPA_31930 | -
L-Tyrosine:oxygen oxidoreductase (deaminating) | H(+) + H2O + dioxygen + L-tyrosine zwitterion ⇌ H(+) + NH4(+) + 3-(4-hydroxyphenyl)pyruvate + hydrogen peroxide | intracellular | 1.4.3.2 | GPA_25850 or GPA_31930 | -
L-tyrosine:pyruvate aminotransferase | pyruvate + L-tyrosine zwitterion ⇌ 3-(4-hydroxyphenyl)pyruvate + L-alanine zwitterion | intracellular | 2.6.1.58 | GPA_25850 or GPA_31930 | -
L-phenylalanine:pyruvate aminotransferase | pyruvate + L-phenylalanine ⇌ keto-phenylpyruvate + L-alanine zwitterion | intracellular | 2.6.1.58 | GPA_25850 or GPA_31930 | -
L-Phenylalanine:2-oxoglutarate aminotransferase | 2-oxoglutarate + L-phenylalanine ⇌ keto-phenylpyruvate + L-glutamate | intracellular | 2.6.1.1, 2.6.1.24, 2.6.1.42, 2.6.1.5, 2.6.1.57, 2.6.1.58, 2.6.1.60, 2.6.1.7, 2.6.1.9 | GPA_31930 or GPA_25850 | -
L-phenylalanine:NAD+ oxidoreductase (deaminating) | H2O + NAD(+) + L-phenylalanine ⇌ H(+) + NADH(2-) + NH4(+) + keto-phenylpyruvate | intracellular | 1.4.1.20, 1.4.1.9 | GPA_25850 or GPA_31930 | -
shikimate:NAD+ 3-oxidoreductase | H(+) + NADH(2-) + 3-Dehydroshikimate ⇌ shikimate + NAD(+) | intracellular | 1.1.1.-, 1.1.1.25, 1.1.1.282 | GPA_17220 | -
ATP:shikimate 3-phosphotransferase | H(+) + 3-phosphoshikimate + ADP ⇌ ATP + shikimate | intracellular | 2.7.1.71 | GPA_14070 | -
Shikimate:NADP+ 3-oxidoreductase | H(+) + NADPH + 3-Dehydroshikimate ⇌ NADP(+) + shikimate | intracellular | 1.1.1.25, 1.1.1.282 | GPA_17220 | -
Shikimate:pyrroloquinoline-quinone 3-oxidoreductase | 3-Dehydroshikimate + pyrroloquinoline quinol(3-) ⇌ pyrroloquinoline quinone + shikimate | intracellular | 1.1.5.8, 1.1.99.25 | GPA_17220 | -
L-Phenylalanine:oxygen oxidoreductase (deaminating) | H2O + dioxygen + L-phenylalanine ⇌ NH4(+) + keto-phenylpyruvate + hydrogen peroxide | intracellular | 1.4.3.2 | GPA_25850 or GPA_31930 | -
Phosphoenolpyruvate:D-erythrose-4-phosphate C-(1-carboxyvinyl)transferase (phosphate hydrolysing, 2-carboxy-2-oxoethyl-forming) | H2O + D-erythrose 4-phosphate(2-) + phosphoenolpyruvate ⇌ 7-phospho-2-dehydro-3-deoxy-D-arabino-heptonate + phosphate | intracellular | 2.5.1.54, 4.1.2.15 | GPA_33770 | -
3-Dehydroquinate hydro-lyase | H2O + 3-Dehydroshikimate ⇌ (-)-3-dehydroquinate | intracellular | 4.2.1.10 | GPA_17300 | -

Subsystem: Phenylalanine, tyrosine and tryptophan biosynthesis